TFA model of The Consensus Genome-Scale Metabolic Model of Yeast (SchubertP/DeleteriousGenes): Transport [erm, n]
Organism: Saccharomyces cerevisiae S288C
8 reactions.

1. 1-phosphatidyl-1D-myo-inositol (1-16:0, 2-16:1) transport, ER membrane-nucleus
   1-phosphatidyl-1D-myo-inositol (1-16:0, 2-16:1) [endoplasmic reticulum membrane] ⇌ 1-phosphatidyl-1D-myo-inositol (1-16:0, 2-16:1) [nucleus]

2. 1-phosphatidyl-1D-myo-inositol (1-16:0, 2-18:1) transport, ER membrane-nucleus
   1-phosphatidyl-1D-myo-inositol (1-16:0, 2-18:1) [endoplasmic reticulum membrane] ⇌ 1-phosphatidyl-1D-myo-inositol (1-16:0, 2-18:1) [nucleus]

3. 1-phosphatidyl-1D-myo-inositol (1-16:1, 2-16:1) transport, ER membrane-nucleus
   1-phosphatidyl-1D-myo-inositol (1-16:1, 2-16:1) [endoplasmic reticulum membrane] ⇌ 1-phosphatidyl-1D-myo-inositol (1-16:1, 2-16:1) [nucleus]

4. 1-phosphatidyl-1D-myo-inositol (1-16:1, 2-18:1) transport, ER membrane-nucleus
   1-phosphatidyl-1D-myo-inositol (1-16:1, 2-18:1) [endoplasmic reticulum membrane] ⇌ 1-phosphatidyl-1D-myo-inositol (1-16:1, 2-18:1) [nucleus]

5. 1-phosphatidyl-1D-myo-inositol (1-18:0, 2-16:1) transport, ER membrane-nucleus
   1-phosphatidyl-1D-myo-inositol (1-18:0, 2-16:1) [endoplasmic reticulum membrane] ⇌ 1-phosphatidyl-1D-myo-inositol (1-18:0, 2-16:1) [nucleus]

6. 1-phosphatidyl-1D-myo-inositol (1-18:0, 2-18:1) transport, ER membrane-nucleus
   1-phosphatidyl-1D-myo-inositol (1-18:0, 2-18:1) [endoplasmic reticulum membrane] ⇌ 1-phosphatidyl-1D-myo-inositol (1-18:0, 2-18:1) [nucleus]

7. 1-phosphatidyl-1D-myo-inositol (1-18:1, 2-16:1) transport, ER membrane-nucleus
   1-phosphatidyl-1D-myo-inositol (1-18:1, 2-16:1) [endoplasmic reticulum membrane] ⇌ 1-phosphatidyl-1D-myo-inositol (1-18:1, 2-16:1) [nucleus]

8. 1-phosphatidyl-1D-myo-inositol (1-18:1, 2-18:1) transport, ER membrane-nucleus
   1-phosphatidyl-1D-myo-inositol (1-18:1, 2-18:1) [endoplasmic reticulum membrane] ⇌ 1-phosphatidyl-1D-myo-inositol (1-18:1, 2-18:1) [nucleus]